Pathway: 2-Oxocarboxylic acid metabolism - Huiozyma naganishii
KEGG pathway kng01210
Organism: Huiozyma naganishii (Eukaryotes > Fungi > Ascomycetes > Saccharomycetes)
The steps and any description are KEGG's general ones. This genome's genes are matched to them by orthology.
Class: Pathway map

[Valine/isoleucine biosynthesis, pyruvate => valine / 2-oxobutanoate => isoleucine (module M00019, complete in this genome)]
Step 1: Pyruvate => (S)-2-Acetolactate. (S)-2-Acetolactate + CO2 <=> 2 Pyruvate (R00226, EC 2.2.1.6). Catalysed by acetolactate synthase I/II/III large subunit: KNAG0A06250 (KNAG_0A06250), KNAG0E02360 (KNAG_0E02360); acetolactate synthase I/III small subunit: KNAG0I01210 (KNAG_0I01210).
Step 2: (S)-2-Acetolactate <=> 3-Hydroxy-3-methyl-2-oxobutanoic acid (R05071, EC 1.1.1.86). Catalysed by ketol-acid reductoisomerase: KNAG0B05790 (KNAG_0B05790).
Step 3: 3-Hydroxy-3-methyl-2-oxobutanoic acid => (R)-2,3-Dihydroxy-3-methylbutanoate. (R)-2,3-Dihydroxy-3-methylbutanoate + NADP+ <=> 3-Hydroxy-3-methyl-2-oxobutanoic acid + NADPH + H+ (R04440, EC 1.1.1.86). Catalysed by ketol-acid reductoisomerase: KNAG0B05790.
* Alternative to steps 2-3: (S)-2-Acetolactate => (R)-2,3-Dihydroxy-3-methylbutanoate. (R)-2,3-Dihydroxy-3-methylbutanoate + NADP+ <=> (S)-2-Acetolactate + NADPH + H+ (R04439, EC 1.1.1.86). Catalysed by ketol-acid reductoisomerase: KNAG0B05790.
Step 4: (R)-2,3-Dihydroxy-3-methylbutanoate => 3-Methyl-2-oxobutanoic acid. (R)-2,3-Dihydroxy-3-methylbutanoate <=> 3-Methyl-2-oxobutanoic acid + H2O (R04441, EC 4.2.1.9). Catalysed by dihydroxy-acid dehydratase: KNAG0G00790 (KNAG_0G00790).
Step 5: 3-Methyl-2-oxobutanoic acid <=> L-Valine. L-Valine + 2-Oxoglutarate <=> 3-Methyl-2-oxobutanoic acid + L-Glutamate (R01214, EC 2.6.1.42). Catalysed by branched-chain amino acid aminotransferase: KNAG0B06930 (KNAG_0B06930), KNAG0M00140 (KNAG_0M00140).
Step 6: New starting compound: 2-Oxobutanoate => (S)-2-Aceto-2-hydroxybutanoate. Pyruvate + 2-Oxobutanoate <=> (S)-2-Aceto-2-hydroxybutanoate + CO2 (R08648, EC 2.2.1.6). Catalysed by acetolactate synthase I/II/III large subunit: KNAG0A06250, KNAG0E02360; acetolactate synthase I/III small subunit: KNAG0I01210.
Step 7: (S)-2-Aceto-2-hydroxybutanoate <=> (R)-3-Hydroxy-3-methyl-2-oxopentanoate (R05069, EC 1.1.1.86). Catalysed by ketol-acid reductoisomerase: KNAG0B05790.
Step 8: (R)-3-Hydroxy-3-methyl-2-oxopentanoate => (R)-2,3-Dihydroxy-3-methylpentanoate. (R)-2,3-Dihydroxy-3-methylpentanoate + NADP+ <=> (R)-3-Hydroxy-3-methyl-2-oxopentanoate + NADPH + H+ (R05068, EC 1.1.1.86). Catalysed by ketol-acid reductoisomerase: KNAG0B05790.
Step 9: (R)-2,3-Dihydroxy-3-methylpentanoate => (S)-3-Methyl-2-oxopentanoic acid. (R)-2,3-Dihydroxy-3-methylpentanoate <=> (S)-3-Methyl-2-oxopentanoic acid + H2O (R05070, EC 4.2.1.9). Catalysed by dihydroxy-acid dehydratase: KNAG0G00790.
Step 10: (S)-3-Methyl-2-oxopentanoic acid <=> L-Isoleucine. L-Isoleucine + 2-Oxoglutarate <=> (S)-3-Methyl-2-oxopentanoic acid + L-Glutamate (R02199, EC 2.6.1.42). Catalysed by branched-chain amino acid aminotransferase: KNAG0B06930, KNAG0M00140.

[Citrate cycle, first carbon oxidation, oxaloacetate => 2-oxoglutarate (module M00010, complete in this genome)]
Step 1: Oxaloacetate + Acetyl-CoA => Citrate. Citrate + CoA <=> Acetyl-CoA + H2O + Oxaloacetate (R00351, EC 2.3.3.1). Catalysed by citrate synthase: KNAG0D02450 (KNAG_0D02450), KNAG0I01100 (KNAG_0I01100).
Step 2: Citrate => Isocitrate. Citrate <=> cis-Aconitate + H2O (R01325, EC 4.2.1.3). Catalysed by aconitate hydratase: KNAG0J02740 (KNAG_0J02740). Then: Isocitrate <=> cis-Aconitate + H2O (R01900, EC 4.2.1.3). Catalysed by aconitate hydratase: KNAG0J02740. Alternatively: Citrate <=> Isocitrate (R01324, EC 4.2.1.3). Catalysed by aconitate hydratase: KNAG0J02740.
Step 3: Isocitrate => 2-Oxoglutarate. Isocitrate + NADP+ <=> Oxalosuccinate + NADPH + H+ (R01899, EC 1.1.1.42). Catalysed by isocitrate dehydrogenase: KNAG0D04410 (KNAG_0D04410), KNAG0H01670 (KNAG_0H01670), KNAG0I01320 (KNAG_0I01320). Then: Oxalosuccinate <=> 2-Oxoglutarate + CO2 (R00268, EC 1.1.1.42). Catalysed by isocitrate dehydrogenase: KNAG0D04410, KNAG0H01670, KNAG0I01320. Alternatively: Isocitrate + NADP+ <=> 2-Oxoglutarate + CO2 + NADPH + H+ (R00267, EC 1.1.1.42). Catalysed by isocitrate dehydrogenase: KNAG0D04410, KNAG0H01670, KNAG0I01320. Alternatively: Isocitrate + NAD+ <=> 2-Oxoglutarate + CO2 + NADH + H+ (R00709, EC 1.1.1.41). Catalysed by isocitrate dehydrogenase (NAD+): KNAG0A05280 (KNAG_0A05280), KNAG0B04070 (KNAG_0B04070).

[Ornithine biosynthesis, glutamate => ornithine (module M00028, complete in this genome)]
Step 1: L-Glutamate => N-Acetyl-L-glutamate. Acetyl-CoA + L-Glutamate <=> CoA + N-Acetyl-L-glutamate (R00259, EC 2.3.1.1). Catalysed by amino-acid N-acetyltransferase: KNAG0B05260 (KNAG_0B05260); glutamate N-acetyltransferase / amino-acid N-acetyltransferase: KNAG0M02580 (KNAG_0M02580).
Step 2: N-Acetyl-L-glutamate => N-Acetyl-L-glutamate 5-phosphate. ATP + N-Acetyl-L-glutamate <=> ADP + N-Acetyl-L-glutamate 5-phosphate (R02649, EC 2.7.2.8). Catalysed by N-acetyl-gamma-glutamyl-phosphate reductase / acetylglutamate kinase: KNAG0L01590 (KNAG_0L01590).
Step 3: N-Acetyl-L-glutamate 5-phosphate => N-Acetyl-L-glutamate 5-semialdehyde. N-Acetyl-L-glutamate 5-semialdehyde + Orthophosphate + NADP+ <=> N-Acetyl-L-glutamate 5-phosphate + NADPH + H+ (R03443, EC 1.2.1.38). Catalysed by N-acetyl-gamma-glutamyl-phosphate reductase / acetylglutamate kinase: KNAG0L01590.
Step 4: N-Acetyl-L-glutamate 5-semialdehyde => N-Acetylornithine. N-Acetylornithine + 2-Oxoglutarate <=> N-Acetyl-L-glutamate 5-semialdehyde + L-Glutamate (R02283, EC 2.6.1.11). Catalysed by acetylornithine aminotransferase: KNAG0A01200 (KNAG_0A01200).
Step 5: N-Acetylornithine => L-Ornithine. N-Acetylornithine + L-Glutamate <=> L-Ornithine + N-Acetyl-L-glutamate (R02282, EC 2.3.1.35). Catalysed by glutamate N-acetyltransferase / amino-acid N-acetyltransferase: KNAG0M02580.

[Lysine biosynthesis, 2-oxoglutarate => 2-oxoadipate (module M00433, complete in this genome)]
Step 1: 2-Oxoglutarate + Acetyl-CoA => (R)-2-Hydroxybutane-1,2,4-tricarboxylate. Acetyl-CoA + H2O + 2-Oxoglutarate <=> (R)-2-Hydroxybutane-1,2,4-tricarboxylate + CoA (R00271, EC 2.3.3.14). Catalysed by homocitrate synthase: KNAG0B02880 (KNAG_0B02880), KNAG0C04080 (KNAG_0C04080).
Step 2: (R)-2-Hydroxybutane-1,2,4-tricarboxylate => (Z)-But-1-ene-1,2,4-tricarboxylate. (R)-2-Hydroxybutane-1,2,4-tricarboxylate <=> (Z)-But-1-ene-1,2,4-tricarboxylate + H2O (R03444, EC 4.2.1.-). Catalysed by homoaconitase: KNAG0C02160 (KNAG_0C02160).
Step 3: (Z)-But-1-ene-1,2,4-tricarboxylate => Homoisocitrate. Homoisocitrate <=> (Z)-But-1-ene-1,2,4-tricarboxylate + H2O (R04371, EC 4.2.1.36). Catalysed by homoaconitate hydratase: KNAG0A04240 (KNAG_0A04240).
Step 4: Homoisocitrate => 2-Oxoadipate. Homoisocitrate + NAD+ <=> 2-Oxoadipate + CO2 + NADH + H+ (R01934, EC 1.1.1.87). Catalysed by homoisocitrate dehydrogenase: KNAG0A05420 (KNAG_0A05420).

[Leucine biosynthesis, 2-oxoisovalerate => 2-oxoisocaproate (module M00432, complete in this genome)]
Step 1: 3-Methyl-2-oxobutanoic acid + Acetyl-CoA => alpha-Isopropylmalate. alpha-Isopropylmalate + CoA <=> Acetyl-CoA + 3-Methyl-2-oxobutanoic acid + H2O (R01213, EC 2.3.3.13). Catalysed by 2-isopropylmalate synthase: KNAG0H03420 (KNAG_0H03420), KNAG0I02000 (KNAG_0I02000).
Step 2: alpha-Isopropylmalate => (2R,3S)-3-Isopropylmalate. alpha-Isopropylmalate <=> 2-Isopropylmaleate + H2O (R03968, EC 4.2.1.33). Catalysed by 3-isopropylmalate dehydratase: KNAG0C02900 (KNAG_0C02900), KNAG0D03560 (KNAG_0D03560). Then: (2R,3S)-3-Isopropylmalate <=> 2-Isopropylmaleate + H2O (R04001, EC 4.2.1.33). Catalysed by 3-isopropylmalate dehydratase: KNAG0C02900, KNAG0D03560.
Step 3: (2R,3S)-3-Isopropylmalate => 4-Methyl-2-oxopentanoate. (2R,3S)-3-Isopropylmalate + NAD+ <=> (2S)-2-Isopropyl-3-oxosuccinate + NADH + H+ (R04426, EC 1.1.1.85). Catalysed by 3-isopropylmalate dehydrogenase: KNAG0I01280 (KNAG_0I01280). Then: 4-Methyl-2-oxopentanoate + CO2 <=> (2S)-2-Isopropyl-3-oxosuccinate (R01652). Non-enzymatic.

[Further reactions]
* D-erythro-3-Methylmalate => 2-Oxobutanoate. 2-Oxobutanoate + CO2 + NADH + H+ <=> D-erythro-3-Methylmalate + NAD+ (R00994, EC 1.1.1.85). Catalysed by 3-isopropylmalate dehydrogenase: KNAG0I01280.
* L-Aspartate => 4-Phospho-L-aspartate. ATP + L-Aspartate <=> ADP + 4-Phospho-L-aspartate (R00480, EC 2.7.2.4). Catalysed by aspartate kinase: KNAG0L01370 (KNAG_0L01370).
* 4-Phospho-L-aspartate => L-Aspartate 4-semialdehyde. L-Aspartate 4-semialdehyde + Orthophosphate + NADP+ <=> 4-Phospho-L-aspartate + NADPH + H+ (R02291, EC 1.2.1.11). Catalysed by aspartate-semialdehyde dehydrogenase: KNAG0A05070 (KNAG_0A05070).
* 2-Oxoglutarate <=> L-Glutamate. L-Alanine + 2-Oxoglutarate <=> Pyruvate + L-Glutamate (R00258, EC 2.6.1.2). Catalysed by alanine transaminase: KNAG0G02040 (KNAG_0G02040), KNAG0M01210 (KNAG_0M01210).
* Links 2-Oxoglutarate + L-Phenylalanine and L-Glutamate + Phenylpyruvate. L-Phenylalanine + 2-Oxoglutarate <=> Phenylpyruvate + L-Glutamate (R00694, EC 2.6.1.1, 2.6.1.5, 2.6.1.57). Catalysed by aromatic amino acid aminotransferase I / 2-aminoadipate transaminase: KNAG0B00660 (KNAG_0B00660); aspartate aminotransferase, cytoplasmic: KNAG0A06090 (KNAG_0A06090); aspartate aminotransferase, mitochondrial: KNAG0A06470 (KNAG_0A06470).
* Links 2-Oxoglutarate + L-Tyrosine and L-Glutamate + 3-(4-Hydroxyphenyl)pyruvate. L-Tyrosine + 2-Oxoglutarate <=> 3-(4-Hydroxyphenyl)pyruvate + L-Glutamate (R00734, EC 2.6.1.1, 2.6.1.5, 2.6.1.57). Catalysed by aromatic amino acid aminotransferase I / 2-aminoadipate transaminase: KNAG0B00660; aspartate aminotransferase, cytoplasmic: KNAG0A06090; aspartate aminotransferase, mitochondrial: KNAG0A06470.
* 2-Oxoglutarate => Succinyl-CoA. 2-Oxoglutarate + CoA + NAD+ <=> Succinyl-CoA + CO2 + NADH + H+ (R08549, EC 1.2.1.105). Catalysed by 2-oxoglutarate dehydrogenase E1 component: KNAG0E01790 (KNAG_0E01790); dihydrolipoyl dehydrogenase: KNAG0L00360 (KNAG_0L00360); 2-oxoglutarate dehydrogenase E2 component (dihydrolipoamide succinyltransferase): KNAG0A05140 (KNAG_0A05140).
* Homoisocitrate => Oxaloglutarate. Homoisocitrate + NAD+ <=> Oxaloglutarate + NADH + H+ (R04862, EC 1.1.1.87). Catalysed by homoisocitrate dehydrogenase: KNAG0A05420.
* Oxaloglutarate => 2-Oxoadipate. Oxaloglutarate <=> 2-Oxoadipate + CO2 (R01936, EC 1.1.1.87). Catalysed by homoisocitrate dehydrogenase: KNAG0A05420.
* 2-Oxoadipate => Glutaryl-CoA. 2-Oxoadipate + CoA + NAD+ <=> Glutaryl-CoA + CO2 + NADH + H+ (R01933, EC 1.2.1.-). Catalysed by dihydrolipoyl dehydrogenase: KNAG0L00360; 2-oxoglutarate dehydrogenase E2 component (dihydrolipoamide succinyltransferase): KNAG0A05140.
* 2-Oxoadipate <=> L-2-Aminoadipate. L-2-Aminoadipate + 2-Oxoglutarate <=> 2-Oxoadipate + L-Glutamate (R01939, EC 2.6.1.39). Catalysed by aromatic amino acid aminotransferase I / 2-aminoadipate transaminase: KNAG0B00660.
* Pyruvate => Acetyl-CoA. Pyruvate + CoA + NAD+ <=> Acetyl-CoA + CO2 + NADH + H+ (R00209, EC 1.2.1.104). Catalysed by pyruvate dehydrogenase E1 component subunit alpha: KNAG0G01950 (KNAG_0G01950); pyruvate dehydrogenase E1 component subunit beta: KNAG0M00790 (KNAG_0M00790); dihydrolipoyl dehydrogenase: KNAG0L00360; pyruvate dehydrogenase E2 component (dihydrolipoyllysine-residue acetyltransferase): KNAG0M01950 (KNAG_0M01950).
* 3-Methyl-2-oxobutanoic acid => 2-Methylpropanoyl-CoA. 3-Methyl-2-oxobutanoic acid + CoA + NAD+ <=> 2-Methylpropanoyl-CoA + CO2 + NADH + H+ (R01210, EC 1.2.1.25). Catalysed by dihydrolipoyl dehydrogenase: KNAG0L00360.
* 2-Oxobutanoate <=> (S)-2-Aminobutanoate. (S)-2-Aminobutanoate + 2-Oxoglutarate <=> 2-Oxobutanoate + L-Glutamate (R10991, EC 2.6.1.42). Catalysed by branched-chain amino acid aminotransferase: KNAG0B06930, KNAG0M00140.
* (S)-3-Methyl-2-oxopentanoic acid => (S)-2-Methylbutanoyl-CoA. (S)-3-Methyl-2-oxopentanoic acid + CoA + NAD+ <=> (S)-2-Methylbutanoyl-CoA + CO2 + NADH + H+ (R03171, EC 1.2.1.25). Catalysed by dihydrolipoyl dehydrogenase: KNAG0L00360.
* Oxaloacetate <=> L-Aspartate. L-Aspartate + 2-Oxoglutarate <=> Oxaloacetate + L-Glutamate (R00355, EC 2.6.1.1). Catalysed by aspartate aminotransferase, cytoplasmic: KNAG0A06090; aspartate aminotransferase, mitochondrial: KNAG0A06470.
* alpha-Isopropylmalate => (2R,3S)-3-Isopropylmalate. (2R,3S)-3-Isopropylmalate <=> alpha-Isopropylmalate (R10170, EC 4.2.1.33). Catalysed by 3-isopropylmalate dehydratase: KNAG0C02900, KNAG0D03560.
* (2R,3S)-3-Isopropylmalate => 4-Methyl-2-oxopentanoate. (2R,3S)-3-Isopropylmalate + NAD+ <=> 4-Methyl-2-oxopentanoate + CO2 + NADH + H+ (R10052, EC 1.1.1.85). Catalysed by 3-isopropylmalate dehydrogenase: KNAG0I01280.
* 4-Methyl-2-oxopentanoate <=> L-Leucine. L-Leucine + 2-Oxoglutarate <=> 4-Methyl-2-oxopentanoate + L-Glutamate (R01090, EC 2.6.1.42). Catalysed by branched-chain amino acid aminotransferase: KNAG0B06930, KNAG0M00140.
* 4-Methyl-2-oxopentanoate => 3-Methylbutanoyl-CoA. 4-Methyl-2-oxopentanoate + CoA + NAD+ <=> 3-Methylbutanoyl-CoA + CO2 + NADH + H+ (R01651, EC 1.2.1.25). Catalysed by dihydrolipoyl dehydrogenase: KNAG0L00360.
* L-Alanine <=> Pyruvate. L-Alanine + Glyoxylate <=> Pyruvate + Glycine (R00369, EC 2.6.1.44). Catalysed by alanine-glyoxylate transaminase / serine-glyoxylate transaminase / serine-pyruvate transaminase: KNAG0E03240 (KNAG_0E03240).
* Links 2-Oxo-5-methylthiopentanoic acid and Homomethionine. 2-Oxo-5-methylthiopentanoic acid + L-Amino acid <=> Homomethionine + 2-Oxo acid (R08622, EC 2.6.1.-). Catalysed by branched-chain amino acid aminotransferase: KNAG0B06930, KNAG0M00140.
* Links 2-Oxo-6-methylthiohexanoic acid and Dihomomethionine. 2-Oxo-6-methylthiohexanoic acid + L-Amino acid <=> Dihomomethionine + 2-Oxo acid (R08626, EC 2.6.1.-). Catalysed by branched-chain amino acid aminotransferase: KNAG0B06930, KNAG0M00140.

[Modules complete in this genome]
* Valine/isoleucine biosynthesis, pyruvate => valine / 2-oxobutanoate => isoleucine (M00019)
* Ornithine biosynthesis, glutamate => ornithine (M00028)
* Citrate cycle, first carbon oxidation, oxaloacetate => 2-oxoglutarate (M00010)
* Citrate cycle, second carbon oxidation, 2-oxoglutarate => oxaloacetate (M00011)
* Lysine biosynthesis, 2-oxoglutarate => 2-oxoadipate (M00433)
* Leucine biosynthesis, 2-oxoisovalerate => 2-oxoisocaproate (M00432)
* Pyruvate oxidation, pyruvate => acetyl-CoA (M00307)
